Path2Models BMID000000140954: Lysine degradation
Organism: Anaplasma marginale (strain Florida)
2 reactions and 2 genes.
The model assigns no subsystems; reactions are grouped by the KEGG pathway of their KEGG reaction, so a group may be only a fragment of its pathway. Arrows are two-way because the pipeline did not curate directions.

1. 2-Oxoadipate:lipoamde 2-oxidoreductase(decarboxylating and acceptor-succinylating) (MNXR48472_i), EC 1.2.4.2
   2 H(+) + 2-oxoadipate(2-) + Enzyme N6-(lipoyl)lysine <-> CO(2) + [Dihydrolipoyllysine-residue succinyltransferase] S-glutaryldihydrolipoyllysine  (intracellular)
   Genes: AMF_RS06560 [AMF_295]
   KEGG R01940

2. Glutaryl-CoA:dihydrolipoamide S-succinyltransferase (MNXR15077_i), EC 2.3.1.61
   dihydrolipoylprotein + glutaryl-CoA(5-) <-> CoA + [Dihydrolipoyllysine-residue succinyltransferase] S-glutaryldihydrolipoyllysine  (intracellular)
   Genes: sucB [AMF_821]
   KEGG R02571